One subsystem of Klebsiella_pneumoniae_subsp._pneumoniae_HS11286_Metacyc (JunGeng/Microbiota-D3), a genome-scale metabolic model of Klebsiella pneumoniae subsp. pneumoniae HS11286: 4 reactions and 6 genes.

- 4 H+ + uroporphyrinogen-III → 4 CO2 + coproporphyrinogen III in the system. uroporphyrinogen-III decarboxylase;uroporphyrinogen decarboxylase;uroporphyrinogen III decarboxylase (EC 4.1.1.37), encoded by KPHS_02160.
- coproporphyrinogen III + oxygen + 2 H+ → 2 CO2 + protoporphyrinogen IX + 2 H2O in the system. coproporphyrinogen III oxidase;coproporphyrinogen-III oxidase (EC 1.3.3.3), encoded by KPHS_38490.
- 3 oxygen + protoporphyrinogen IX → 3 hydrogen peroxide + protoporphyrin IX in the system. protoporphyrinogen oxidase;protoporphyrinogen IX oxidase (EC 1.3.3.4), encoded by KPHS_01900.
- ferroheme b + 2 H+ ⇌ Fe2+ + protoporphyrin IX in the system. protoporphyrin ferrochelatase;deferrochelatase (EC 4.99.1.1), encoded by KPHS_12030 or KPHS_19250 or KPHS_38440.

Genes: KPHS_38490, KPHS_02160, KPHS_01900, KPHS_12030, KPHS_19250, KPHS_38440

Subsystem: heme b biosynthesis I (aerobic)